# Degradation of aromatic compounds - Dickeya dadantii 3937
KEGG pathway ddd01220
Organism: Dickeya dadantii 3937 (Prokaryotes > Bacteria > Enterobacteria > Dickeya)
Projected from a reference pathway through KEGG orthologs, so not all of it need apply to this organism.
Class: Pathway map

[Reactions]
2-Hydroxymuconate <=> gamma-Oxalocrotonate (R03966, EC 5.3.2.6). Catalysed by 4-oxalocrotonate tautomerase: Dda3937_02002, ydcE (Dda3937_04147).
Acetaldehyde => Acetyl-CoA. Acetaldehyde + CoA + NAD+ <=> Acetyl-CoA + NADH + H+ (R00228, EC 1.2.1.10). Catalysed by acetaldehyde dehydrogenase / alcohol dehydrogenase: adhE (Dda3937_04056).
2-Hydroxy-5-methyl-cis,cis-muconate <=> 2-Oxo-5-methyl-cis-muconate (R05389, EC 5.3.2.6). Catalysed by 4-oxalocrotonate tautomerase: Dda3937_02002, ydcE.
3-Carboxy-cis,cis-muconate => 2-Carboxy-2,5-dihydro-5-oxofuran-2-acetate. 2-Carboxy-2,5-dihydro-5-oxofuran-2-acetate <=> 3-Carboxy-cis,cis-muconate (R03307, EC 5.5.1.2). Catalysed by 3-carboxy-cis,cis-muconate cycloisomerase: Dda3937_01048.
Phenol => 4-Hydroxybenzoate. 4-Hydroxybenzoate <=> Phenol + CO2 (R01238, EC 4.1.1.61). Catalysed by flavin prenyltransferase: ubiX (Dda3937_00101).
1-Hydroxymethylnaphthalene => 1-Naphthaldehyde. 1-Hydroxymethylnaphthalene + NAD+ <=> 1-Naphthaldehyde + NADH + H+ (R06917, EC 1.1.1.1). Catalysed by S-(hydroxymethyl)glutathione dehydrogenase / alcohol dehydrogenase: adhC (Dda3937_00069); acetaldehyde dehydrogenase / alcohol dehydrogenase: adhE; alcohol dehydrogenase: yiaY (Dda3937_03796).
(2-Naphthyl)methanol => 2-Naphthaldehyde. (2-Naphthyl)methanol + NAD+ <=> 2-Naphthaldehyde + NADH + H+ (R06927, EC 1.1.1.1). Catalysed by S-(hydroxymethyl)glutathione dehydrogenase / alcohol dehydrogenase: adhC; acetaldehyde dehydrogenase / alcohol dehydrogenase: adhE; alcohol dehydrogenase: yiaY.
